KBase model GCF_000969765.1: Glycolysis / Gluconeogenesis
Organism: Mycoplasmopsis synoviae ATCC 25204
13 reactions and 12 genes.
The model file names no subsystems; reactions are grouped by the subsystem or pathway that their identifiers have in BiGG, VMH, KEGG or MetaCyc, so a group may be only a fragment of its pathway.

reaction | equation | compartment | EC | gene rule | PMID
D-Glyceraldehyde-3-phosphate:NAD+ oxidoreductase(phosphorylating) | NAD + Phosphate + Glyceraldehyde3-phosphate <-> NADH + H+ + 1,3-Bisphospho-D-glycerate | cytosol | 1.2.1.12, 1.2.1.59 | gap [VY93_RS01150] and gap [VY93_RS01470] | -
ATP:3-phospho-D-glycerate 1-phosphotransferase | ATP + 3-Phosphoglycerate <-> ADP + 1,3-Bisphospho-D-glycerate | cytosol | 2.7.2.3 | VY93_RS00620 | -
Acetaldehyde:NAD+ oxidoreductase | H2O + NAD + Acetaldehyde -> NADH + Acetate + 2 H+ | cytosol | 1.2.1.3, 1.2.1.5 | VY93_RS00425 | -
(S)-Lactate:NAD+ oxidoreductase | NAD + L-Lactate <-> NADH + Pyruvate + H+ | cytosol | 1.1.1.27 | VY93_RS02500 | -
ATP:pyruvate 2-O-phosphotransferase | ATP + Pyruvate <-> ADP + Phosphoenolpyruvate + H+ | cytosol | 2.7.1.40 | pyk [VY93_RS03530] | -
2-phospho-D-glycerate hydro-lyase (phosphoenolpyruvate-forming) | 2-Phospho-D-glycerate <-> H2O + Phosphoenolpyruvate | cytosol | 4.2.1.11 | eno [VY93_RS00070] | -
pyruvate:thiamin diphosphate acetaldehydetransferase (decarboxylating) | Pyruvate + TPP + H+ -> CO2 + 2-Hydroxyethyl-ThPP | cytosol | 1.2.4.1, 2.2.1.6, 4.1.1.1 | pdhA [VY93_RS01480] and VY93_RS01485 | -
2-(alpha-Hydroxyethyl)thiamine diphosphate:lipoamide | Lipoamide + 2-Hydroxyethyl-ThPP <-> TPP + S-Acetyldihydrolipoamide | cytosol | 1.2.4.1 | pdhA [VY93_RS01480] and VY93_RS01485 | -
acetyl-CoA:enzyme N6-(dihydrolipoyl)lysine S-acetyltransferase | Acetyl-CoA + Dihydrolipoamide <-> CoA + S-Acetyldihydrolipoamide | cytosol | 2.3.1.12 | VY93_RS01490 | -
D-glyceraldehyde-3-phosphate aldose-ketose-isomerase | Glyceraldehyde3-phosphate <-> Glycerone-phosphate | cytosol | 5.3.1.1 | tpiA [VY93_RS02650] | -
2-Phospho-D-glycerate 2,3-phosphomutase | 2-Phospho-D-glycerate <-> 3-Phosphoglycerate | cytosol | 5.4.2.1, 5.4.2.11, 5.4.2.12 | gpmI [VY93_RS03570] | -
alpha-D-Glucose 6-phosphate ketol-isomerase | D-glucose-6-phosphate <-> beta-D-Glucose 6-phosphate | cytosol | 5.1.3.15, 5.3.1.9 | VY93_RS02635 | -
beta-D-Glucose 6-phosphate ketol-isomerase | beta-D-Glucose 6-phosphate <-> D-fructose-6-phosphate | cytosol | 5.3.1.9 | VY93_RS02635 | -